# Cardiolipin Biosynthesis CL(i-12:0/13:0/a-13:0/14:0) (SMP0306006)

Organism: Mus musculus
Category: Metabolite Pathway / Metabolic

## Description
Cardiolipin (CL) is an important component of the inner mitochondrial membrane where it constitutes about 20% of the total lipid composition. It is essential for the optimal function of numerous enzymes that are involved in mitochondrial energy metabolism (Wikipedia). Cardiolipin biosynthesis occurs mainly in the mitochondria, but there also exists an alternative synthesis route for CDP-diacylglycerol that takes place in the endoplasmic reticulum. This second route may supplement this pathway. All membrane-localized enzymes are coloured dark green in the image. First, dihydroxyacetone phosphate (or glycerone phosphate) from glycolysis is used by the cytosolic enzyme glycerol-3-phosphate dehydrogenase [NAD(+)] to synthesize sn-glycerol 3-phosphate. Second, the mitochondrial outer membrane enzyme glycerol-3-phosphate acyltransferase esterifies an acyl-group to the sn-1 position of sn-glycerol 3-phosphate to form 1-acyl-sn-glycerol 3-phosphate (lysophosphatidic acid or LPA). Third, the enzyme 1-acyl-sn-glycerol-3-phosphate acyltransferase converts LPA into phosphatidic acid (PA or 1,2-diacyl-sn-glycerol 3-phosphate) by esterifying an acyl-group to the sn-2 position of the glycerol backbone. PA is then transferred to the inner mitochondrial membrane to continue cardiolipin synthesis. Fourth, magnesium-dependent phosphatidate cytidylyltransferase catalyzes the conversion of PA into CDP-diacylglycerol. Fifth, CDP-diacylglycerol--glycerol-3-phosphate 3-phosphatidyltransferase synthesizes phosphatidylglycerophosphate (PGP). Sixth, phosphatidylglycerophosphatase and protein-tyrosine phosphatase dephosphorylates PGP to form phosphatidylglycerol (PG). Last, cardiolipin synthase catalyzes the synthesis of cardiolipin by transferring a phosphatidyl group from a second CDP-diacylglycerol to PG. It requires a divalent metal cation cofactor.

## References
PMID 3027100, PMID 3755721, PMID 3015943, PMID 1721057, PMID 16682971, PMID 16141072